Riboflavin metabolism in Acinetobacter baumannii AYE
Subsystem of Acinetobacter baumannii AYE_GCF_000069245.1.seed (wupeng1998/PEAR), a genome-scale metabolic model of Acinetobacter baumannii AYE. It holds 10 reactions and 7 genes.
The model file names no subsystems; reactions are grouped by the subsystem or pathway that their identifiers have in BiGG, VMH, KEGG or MetaCyc, so a group may be only a fragment of its pathway.

- D-Ribulose5-phosphate → Formate + H+ + 3-4-dihydroxy-2-butanone4-phosphate in the cytosol. D-ribulose 5-phosphate formate-lyase (L-3,4-dihydroxybutan-2-one 4-phosphate-forming) (EC 4.1.99.12), encoded by WP_001131389.1 or ribB.
- 4--1-D-Ribitylamino-5-aminouracil + 3-4-dihydroxy-2-butanone4-phosphate → 2 H2O + Phosphate + H+ + 6-7-Dimethyl-8--1-D-ribityllumazine in the cytosol. 5-amino-6-(D-ribitylamino)uracil butanedionetransferase (EC 2.5.1.78), encoded by ribH.
- H+ + 2 6-7-Dimethyl-8--1-D-ribityllumazine → Riboflavin + 4--1-D-Ribitylamino-5-aminouracil in the cytosol. 6,7-Dimethyl-8-(1-D-ribityl)lumazine:6,7-dimethyl-8-(1-D-ribityl)lumazine 2,3-butanediyltransferase (EC 2.5.1.9), encoded by FQU82_RS01625.
- ATP + Riboflavin → ADP + FMN + H+ in the cytosol. ATP:riboflavin 5'-phosphotransferase (EC 2.7.1.26), encoded by WP_000771825.1.
- ATP + FMN → PPi + FAD in the cytosol. ATP:FMN adenylyltransferase (EC 2.7.7.2), encoded by WP_000771825.1.
- 3 H2O + GTP → PPi + Formate + 3 H+ + 2,5-Diamino-6-(5'-phosphoribosylamino)-4-pyrimidineone in the cytosol. GTP 7,8-8,9-dihydrolase (diphosphate-forming) (EC 3.5.4.25), encoded by WP_001131389.1 or WP_001121174.1.
- H2O + H+ + 2,5-Diamino-6-(5'-phosphoribosylamino)-4-pyrimidineone → NH3 + 5-Amino-6--5-phosphoribosylaminouracil in the cytosol. 2,5-Diamino-6-hydroxy-4-(5-phosphoribosylamino)-pyrimidine 2-aminohydrolase (EC 3.5.4.26), encoded by WP_001292523.1.
- NADP + 5-Amino-6--5-phosphoribitylaminouracil ⇌ NADPH + H+ + 5-Amino-6--5-phosphoribosylaminouracil in the cytosol. 5-amino-6-(5-phosphoribitylamino)uracil:NADP+ 1'-oxidoreductase (EC 1.1.1.193), encoded by WP_001292523.1.
- NADH + H+ + 2,5-Diamino-6-(5'-phosphoribosylamino)-4-pyrimidineone → NAD + 2,5-diamino-6-ribitylamino-4(3H)-pyrimidinone 5'-phosphate in the cytosol. 2,5-diamino-6-(5-phospho-D-ribitylamino)pyrimidin-4(3H)-one:NAD+ 1'-oxidoreductase (EC 1.1.1.302), no gene assigned.
- H2O + H+ + 2,5-diamino-6-ribitylamino-4(3H)-pyrimidinone 5'-phosphate → NH3 + 5-Amino-6--5-phosphoribitylaminouracil in the cytosol. 2,5-diamino-6-ribitylamino-4(3H)-pyrimidinone 5'-phosphate deaminase (EC 3.5.4.-), encoded by WP_001292523.1.

Genes: WP_001131389.1, ribB, WP_001121174.1, WP_000771825.1, ribH, FQU82_RS01625, WP_001292523.1